Pathway: Metabolic pathways - Microvirgula aerodenitrificans (part 3 of 7)
KEGG pathway maer01100
Organism: Microvirgula aerodenitrificans (Prokaryotes > Bacteria > Betaproteobacteria > Microvirgula)
Projected from a reference pathway through KEGG orthologs, so not all of it need apply to this organism.

## Molybdenum cofactor biosynthesis, GTP => molybdenum cofactor (module M00880, complete in this genome)
1) GTP <=> (8S)-3',8-Cyclo-7,8-dihydroguanosine 5'-triphosphate. GTP + S-Adenosyl-L-methionine + Reduced acceptor <=> (8S)-3',8-Cyclo-7,8-dihydroguanosine 5'-triphosphate + 5'-Deoxyadenosine + L-Methionine + Acceptor (R09394, EC 4.1.99.22). Catalysed by GTP 3',8-cyclase: moaA (DAI18_09655).
2) (8S)-3',8-Cyclo-7,8-dihydroguanosine 5'-triphosphate <=> Precursor Z. (8S)-3',8-Cyclo-7,8-dihydroguanosine 5'-triphosphate + H2O <=> Precursor Z + Diphosphate (R11372, EC 4.6.1.17). Catalysed by cyclic pyranopterin monophosphate synthase: moaC (DAI18_05165).
3) Precursor Z <=> Molybdopterin. Precursor Z + 2 Thiocarboxy-[sulfur-carrier protein] <=> Molybdopterin + 2 Sulfur-carrier protein (R09395, EC 2.8.1.12). Catalysed by molybdopterin synthase catalytic subunit: DAI18_06375.
4) Molybdopterin <=> Adenylated molybdopterin. ATP + Molybdopterin <=> Diphosphate + Adenylated molybdopterin (R09726, EC 2.7.7.75). Catalysed by molybdopterin adenylyltransferase: DAI18_16565.
5) Adenylated molybdopterin <=> Molybdoenzyme molybdenum cofactor. Adenylated molybdopterin + Molybdate <=> Molybdoenzyme molybdenum cofactor + AMP + H2O (R09735, EC 2.10.1.1). Catalysed by molybdopterin molybdotransferase: DAI18_00895.

## Adenine ribonucleotide biosynthesis, IMP => ADP,ATP (module M00049, complete in this genome)
1) IMP <=> N6-(1,2-Dicarboxyethyl)-AMP. GTP + IMP + L-Aspartate <=> GDP + Orthophosphate + N6-(1,2-Dicarboxyethyl)-AMP (R01135, EC 6.3.4.4). Catalysed by adenylosuccinate synthase: DAI18_02305.
2) N6-(1,2-Dicarboxyethyl)-AMP <=> AMP. N6-(1,2-Dicarboxyethyl)-AMP <=> Fumarate + AMP (R01083, EC 4.3.2.2). Catalysed by adenylosuccinate lyase: DAI18_02470.
3) AMP <=> ADP. ATP + AMP <=> 2 ADP (R00127, EC 2.7.4.3). Catalysed by adenylate kinase: DAI18_12785.
4) ADP <=> ATP. ATP + NDP <=> ADP + Nucleoside triphosphate (R00331, EC 2.7.4.6). Catalysed by nucleoside-diphosphate kinase: DAI18_02370.

## CMP-KDO biosynthesis, ribulose-5P => CMP-KDO (module M00063, complete in this genome)
1) D-Ribulose 5-phosphate <=> D-Arabinose 5-phosphate. D-Arabinose 5-phosphate <=> D-Ribulose 5-phosphate (R01530, EC 5.3.1.13). Catalysed by arabinose-5-phosphate isomerase: DAI18_12210.
2) D-Arabinose 5-phosphate <=> 3-Deoxy-D-manno-octulosonate 8-phosphate. 3-Deoxy-D-manno-octulosonate 8-phosphate + Orthophosphate <=> Phosphoenolpyruvate + D-Arabinose 5-phosphate + H2O (R03254, EC 2.5.1.55). Catalysed by 2-dehydro-3-deoxyphosphooctonate aldolase (KDO 8-P synthase): DAI18_03855.
3) 3-Deoxy-D-manno-octulosonate 8-phosphate <=> 3-Deoxy-D-manno-octulosonate. 3-Deoxy-D-manno-octulosonate 8-phosphate + H2O <=> 3-Deoxy-D-manno-octulosonate + Orthophosphate (R03350, EC 3.1.3.45). Catalysed by 3-deoxy-D-manno-octulosonate 8-phosphate phosphatase (KDO 8-P phosphatase): DAI18_12205.
4) 3-Deoxy-D-manno-octulosonate <=> CMP-3-deoxy-D-manno-octulosonate. CTP + 3-Deoxy-D-manno-octulosonate <=> Diphosphate + CMP-3-deoxy-D-manno-octulosonate (R03351, EC 2.7.7.38). Catalysed by 3-deoxy-manno-octulosonate cytidylyltransferase (CMP-KDO synthetase): DAI18_12780.

## Glycine cleavage system (module M00621, complete in this genome)
1) Glycine + Lipoylprotein <=> [Protein]-S8-aminomethyldihydrolipoyllysine + CO2 (R03425, EC 1.4.4.2). Catalysed by glycine cleavage system P protein (glycine dehydrogenase): gcvP (DAI18_03320).
2) [Protein]-S8-aminomethyldihydrolipoyllysine + Tetrahydrofolate <=> Dihydrolipoylprotein + 5,10-Methylenetetrahydrofolate + Ammonia (R04125, EC 2.1.2.10). Catalysed by glycine cleavage system T protein (aminomethyltransferase): gcvT (DAI18_03330).
3) Dihydrolipoylprotein <=> Lipoylprotein. Dihydrolipoylprotein + NAD+ <=> Lipoylprotein + NADH + H+ (R03815, EC 1.8.1.4). Catalysed by dihydrolipoyl dehydrogenase: lpdA, DAI18_15845.
4) From the substrate of step 2: Glycine + Tetrahydrofolate <=> Ammonia + 5,10-Methylenetetrahydrofolate. Glycine + Tetrahydrofolate + NAD+ <=> 5,10-Methylenetetrahydrofolate + Ammonia + CO2 + NADH + H+ (R01221, EC 1.4.1.27). Catalysed by glycine cleavage system P protein (glycine dehydrogenase): gcvP; dihydrolipoyl dehydrogenase: lpdA, DAI18_15845; glycine cleavage system T protein (aminomethyltransferase): gcvT; glycine cleavage system H protein: gcvH (DAI18_03325).

## Leucine biosynthesis, 2-oxoisovalerate => 2-oxoisocaproate (module M00432, complete in this genome)
1) 3-Methyl-2-oxobutanoic acid + Acetyl-CoA <=> alpha-Isopropylmalate. alpha-Isopropylmalate + CoA <=> Acetyl-CoA + 3-Methyl-2-oxobutanoic acid + H2O (R01213, EC 2.3.3.13). Catalysed by 2-isopropylmalate synthase: DAI18_07540.
2) alpha-Isopropylmalate => (2R,3S)-3-Isopropylmalate. alpha-Isopropylmalate <=> 2-Isopropylmaleate + H2O (R03968, EC 4.2.1.33). Catalysed by 3-isopropylmalate/(R)-2-methylmalate dehydratase large subunit: leuC (DAI18_11280); 3-isopropylmalate/(R)-2-methylmalate dehydratase small subunit: leuD (DAI18_11295). Then: (2R,3S)-3-Isopropylmalate <=> 2-Isopropylmaleate + H2O (R04001, EC 4.2.1.33). Catalysed by 3-isopropylmalate/(R)-2-methylmalate dehydratase large subunit: leuC; 3-isopropylmalate/(R)-2-methylmalate dehydratase small subunit: leuD.
3) (2R,3S)-3-Isopropylmalate <=> 4-Methyl-2-oxopentanoate. (2R,3S)-3-Isopropylmalate + NAD+ <=> (2S)-2-Isopropyl-3-oxosuccinate + NADH + H+ (R04426, EC 1.1.1.85). Catalysed by 3-isopropylmalate dehydrogenase: leuB (DAI18_13590). Then: 4-Methyl-2-oxopentanoate + CO2 <=> (2S)-2-Isopropyl-3-oxosuccinate (R01652). Non-enzymatic.

## Pyruvate oxidation, pyruvate => acetyl-CoA (module M00307, complete in this genome)
1) Pyruvate + Thiamin diphosphate => 2-(alpha-Hydroxyethyl)thiamine diphosphate. Pyruvate + Thiamin diphosphate <=> 2-(alpha-Hydroxyethyl)thiamine diphosphate + CO2 (R00014, EC 1.2.4.1, 2.2.1.6). Catalysed by pyruvate dehydrogenase E1 component: aceE (DAI18_07685); acetolactate synthase I/II/III large subunit: ilvB; acetolactate synthase I/III small subunit: DAI18_07605.
2) 2-(alpha-Hydroxyethyl)thiamine diphosphate + Enzyme N6-(lipoyl)lysine <=> [Dihydrolipoyllysine-residue acetyltransferase] S-acetyldihydrolipoyllysine + Thiamin diphosphate (R03270, EC 1.2.4.1). Catalysed by pyruvate dehydrogenase E1 component: aceE.
3) [Dihydrolipoyllysine-residue acetyltransferase] S-acetyldihydrolipoyllysine => Acetyl-CoA + Enzyme N6-(dihydrolipoyl)lysine. Acetyl-CoA + Enzyme N6-(dihydrolipoyl)lysine <=> CoA + [Dihydrolipoyllysine-residue acetyltransferase] S-acetyldihydrolipoyllysine (R02569, EC 2.3.1.12). Catalysed by pyruvate dehydrogenase E2 component (dihydrolipoyllysine-residue acetyltransferase): aceF (DAI18_07690).
* Alternative to steps 1-3: Pyruvate <=> Acetyl-CoA. Pyruvate + CoA + NAD+ <=> Acetyl-CoA + CO2 + NADH + H+ (R00209, EC 1.2.1.104). Catalysed by pyruvate dehydrogenase E1 component: aceE; dihydrolipoyl dehydrogenase: lpdA, DAI18_15845; pyruvate dehydrogenase E2 component (dihydrolipoyllysine-residue acetyltransferase): aceF. Alternatively: 2 Reduced ferredoxin + Acetyl-CoA + CO2 + 2 H+ <=> 2 Oxidized ferredoxin + Pyruvate + CoA (R01196, EC 1.2.7.1). Catalysed by pyruvate-ferredoxin/flavodoxin oxidoreductase: DAI18_17365. Alternatively: Pyruvate + CoA + Oxidized flavodoxin <=> Acetyl-CoA + CO2 + Reduced flavodoxin (R10866, EC 1.2.8.1). Catalysed by pyruvate-ferredoxin/flavodoxin oxidoreductase: DAI18_17365.
4) Enzyme N6-(dihydrolipoyl)lysine <=> Enzyme N6-(lipoyl)lysine. Reaction R07618 (lpdA, DAI18_15845), as in step 4 of module M00036.

## dTDP-L-Rha biosynthesis, Glc-1P => dTDP-L-Rha (module M00793, complete in this genome)
1) D-Glucose 1-phosphate <=> dTDP-glucose. dTTP + D-Glucose 1-phosphate <=> Diphosphate + dTDP-glucose (R02328, EC 2.7.7.24). Catalysed by glucose-1-phosphate thymidylyltransferase: rfbA (DAI18_08400).
2) dTDP-glucose <=> dTDP-4-oxo-6-deoxy-D-glucose. dTDP-glucose <=> dTDP-4-oxo-6-deoxy-D-glucose + H2O (R06513, EC 4.2.1.46). Catalysed by dTDP-glucose 4,6-dehydratase: rfbB (DAI18_08390).
3) dTDP-4-oxo-6-deoxy-D-glucose <=> dTDP-4-dehydro-beta-L-rhamnose (R06514, EC 5.1.3.13). Catalysed by dTDP-4-dehydrorhamnose 3,5-epimerase: rfbC (DAI18_08405).
4) dTDP-4-dehydro-beta-L-rhamnose <=> dTDP-L-rhamnose. dTDP-L-rhamnose + NADP+ <=> dTDP-4-dehydro-beta-L-rhamnose + NADPH + H+ (R02777, EC 1.1.1.133). Catalysed by dTDP-4-dehydrorhamnose reductase: rfbD (DAI18_08395).

## Lipoic acid biosynthesis, plants and bacteria, octanoyl-ACP => dihydrolipoyl-E2/H (module M00881, complete in this genome)
1) Octanoyl-[acp] <=> [Lipoyl-carrier protein E2]-N6-octanoyl-L-lysine. Octanoyl-[acp] + Lipoyl-carrier protein E2 <=> [Lipoyl-carrier protein E2]-N6-octanoyl-L-lysine + Acyl-carrier protein (R12427, EC 2.3.1.181). Catalysed by lipoyl(octanoyl) transferase: DAI18_01285.
2) [Lipoyl-carrier protein E2]-N6-octanoyl-L-lysine <=> Enzyme N6-(dihydrolipoyl)lysine. [Lipoyl-carrier protein E2]-N6-octanoyl-L-lysine + [Fe-S] cluster scaffold protein carrying a [4Fe-4S]2+ cluster + 2 S-Adenosyl-L-methionine + 2 Reduced [2Fe-2S] ferredoxin + 8 H+ <=> Enzyme N6-(dihydrolipoyl)lysine + [Fe-S] cluster scaffold protein + 2 Hydrogen sulfide + 4 Fe2+ + 2 L-Methionine + 2 5'-Deoxyadenosine + 2 Oxidized [2Fe-2S] ferredoxin (R12423, EC 2.8.1.8). Catalysed by lipoyl synthase: lipA (DAI18_01290).
3) From the substrate of step 1: Octanoyl-[acp] <=> [Glycine cleavage system H]-N6-octanoyl-L-lysine. Octanoyl-[acp] + Glycine cleavage system H <=> [Glycine cleavage system H]-N6-octanoyl-L-lysine + Acyl-carrier protein (R12428, EC 2.3.1.181). Catalysed by lipoyl(octanoyl) transferase: DAI18_01285.
4) [Glycine cleavage system H]-N6-octanoyl-L-lysine <=> Dihydrolipoylprotein. [Glycine cleavage system H]-N6-octanoyl-L-lysine + [Fe-S] cluster scaffold protein carrying a [4Fe-4S]2+ cluster + 2 S-Adenosyl-L-methionine + 2 Reduced [2Fe-2S] ferredoxin + 8 H+ <=> Dihydrolipoylprotein + [Fe-S] cluster scaffold protein + 2 Hydrogen sulfide + 4 Fe2+ + 2 L-Methionine + 2 5'-Deoxyadenosine + 2 Oxidized [2Fe-2S] ferredoxin (R12424, EC 2.8.1.8). Catalysed by lipoyl synthase: lipA.

## Aerobactin biosynthesis, lysine => aerobactin (module M00918, complete in this genome)
1) L-Lysine <=> N6-Hydroxy-L-lysine. L-Lysine + Oxygen + NADPH + H+ <=> N6-Hydroxy-L-lysine + NADP+ + H2O (R00448, EC 1.14.13.59). Catalysed by lysine N6-hydroxylase: DAI18_18595.
2) N6-Hydroxy-L-lysine <=> N6-Acetyl-N6-hydroxy-L-lysine. Acetyl-CoA + N6-Hydroxy-L-lysine <=> CoA + N6-Acetyl-N6-hydroxy-L-lysine (R03168, EC 2.3.1.102). Catalysed by acetyl CoA:N6-hydroxylysine acetyl transferase: DAI18_18585.
3) N6-Acetyl-N6-hydroxy-L-lysine + Citrate <=> N2-Citryl-N6-acetyl-N6-hydroxy-L-lysine. Citrate + N6-Acetyl-N6-hydroxy-L-lysine + ATP <=> N2-Citryl-N6-acetyl-N6-hydroxy-L-lysine + AMP + Diphosphate (R10090, EC 6.3.2.38). Catalysed by N2-citryl-N6-acetyl-N6-hydroxylysine synthase: DAI18_18580.
4) N2-Citryl-N6-acetyl-N6-hydroxy-L-lysine <=> Aerobactin. N2-Citryl-N6-acetyl-N6-hydroxy-L-lysine + N6-Acetyl-N6-hydroxy-L-lysine + ATP <=> Aerobactin + AMP + Diphosphate (R10091, EC 6.3.2.39). Catalysed by aerobactin synthase: DAI18_18590.

## Thiamine salvage pathway, HMP/HET => TMP (module M00899, complete in this genome)
1) 5-(2-Hydroxyethyl)-4-methylthiazole <=> 4-Methyl-5-(2-phosphooxyethyl)thiazole. ATP + 5-(2-Hydroxyethyl)-4-methylthiazole <=> ADP + 4-Methyl-5-(2-phosphooxyethyl)thiazole (R04448, EC 2.7.1.50). Catalysed by hydroxyethylthiazole kinase: DAI18_03555.
2) New starting compound: 4-Amino-5-hydroxymethyl-2-methylpyrimidine <=> 4-Amino-2-methyl-5-(phosphooxymethyl)pyrimidine. ATP + 4-Amino-5-hydroxymethyl-2-methylpyrimidine <=> ADP + 4-Amino-2-methyl-5-(phosphooxymethyl)pyrimidine (R03471, EC 2.7.1.49). Catalysed by hydroxymethylpyrimidine/phosphomethylpyrimidine kinase: thiD (DAI18_03545), DAI18_06500.
3) 4-Amino-2-methyl-5-(phosphooxymethyl)pyrimidine <=> 4-Amino-5-hydroxymethyl-2-methylpyrimidine diphosphate. ATP + 4-Amino-2-methyl-5-(phosphooxymethyl)pyrimidine <=> ADP + 4-Amino-5-hydroxymethyl-2-methylpyrimidine diphosphate (R04509, EC 2.7.4.7). Catalysed by hydroxymethylpyrimidine/phosphomethylpyrimidine kinase: thiD, DAI18_06500.
4) 4-Amino-5-hydroxymethyl-2-methylpyrimidine diphosphate + 4-Methyl-5-(2-phosphooxyethyl)thiazole <=> Thiamin monophosphate. 4-Amino-5-hydroxymethyl-2-methylpyrimidine diphosphate + 4-Methyl-5-(2-phosphooxyethyl)thiazole <=> Diphosphate + Thiamin monophosphate (R03223, EC 2.5.1.3). Catalysed by thiamine-phosphate pyrophosphorylase: thiE (DAI18_03550).

## UDP-MurNAc biosynthesis, anhMurNAc => UDP-MurNAc (module M00996, complete in this genome)
1) 1,6-Anhydro-N-acetyl-beta-muramate <=> N-Acetylmuramic acid 6-phosphate. ATP + 1,6-Anhydro-N-acetyl-beta-muramate + H2O <=> ADP + N-Acetylmuramic acid 6-phosphate (R12755, EC 2.7.1.170). Catalysed by anhydro-N-acetylmuramic acid kinase: DAI18_00555.
2) N-Acetylmuramic acid 6-phosphate <=> N-Acetylmuramate. N-Acetylmuramic acid 6-phosphate + H2O <=> N-Acetylmuramate + Orthophosphate (R11785, EC 3.1.3.105). Catalysed by N-acetyl-D-muramate 6-phosphate phosphatase: DAI18_01265.
3) N-Acetylmuramate <=> N-Acetylmuramic acid alpha-1-phosphate. N-Acetylmuramate + ATP <=> N-Acetylmuramic acid alpha-1-phosphate + ADP (R11024, EC 2.7.1.221). Catalysed by N-acetylmuramate 1-kinase: DAI18_07480.
4) N-Acetylmuramic acid alpha-1-phosphate <=> UDP-N-acetylmuramate. N-Acetylmuramic acid alpha-1-phosphate + UTP <=> UDP-N-acetylmuramate + Diphosphate (R11025, EC 2.7.7.99). Catalysed by N-acetyl-alpha-D-muramate 1-phosphate uridylyltransferase: DAI18_07485.

## Serine biosynthesis, glycerate-3P => serine (module M00020, complete in this genome)
1) 3-Phospho-D-glycerate <=> 3-Phosphonooxypyruvate. 3-Phospho-D-glycerate + NAD+ <=> 3-Phosphonooxypyruvate + NADH + H+ (R01513, EC 1.1.1.95). Catalysed by D-3-phosphoglycerate dehydrogenase / 2-oxoglutarate reductase: DAI18_12275.
2) 3-Phosphonooxypyruvate <=> O-Phospho-L-serine. O-Phospho-L-serine + 2-Oxoglutarate <=> 3-Phosphonooxypyruvate + L-Glutamate (R04173, EC 2.6.1.52). Catalysed by phosphoserine aminotransferase: DAI18_15750, DAI18_17445.
3) O-Phospho-L-serine <=> L-Serine. O-Phospho-L-serine + H2O <=> L-Serine + Orthophosphate (R00582, EC 3.1.3.3). Catalysed by phosphoserine phosphatase: serB (DAI18_12390).

## Phenylalanine biosynthesis, chorismate => phenylpyruvate => phenylalanine (module M00024, complete in this genome)
1) Chorismate <=> Prephenate (R01715, EC 5.4.99.5). Catalysed by chorismate mutase / prephenate dehydratase: DAI18_15760.
2) Prephenate <=> Phenylpyruvate. Prephenate <=> Phenylpyruvate + H2O + CO2 (R01373, EC 4.2.1.51). Catalysed by chorismate mutase / prephenate dehydratase: DAI18_15760.
3) Phenylpyruvate <=> L-Phenylalanine. L-Phenylalanine + 2-Oxoglutarate <=> Phenylpyruvate + L-Glutamate (R00694, EC 2.6.1.1, 2.6.1.57, 2.6.1.9). Catalysed by aspartate aminotransferase: DAI18_11820, DAI18_13975; histidinol-phosphate aminotransferase: DAI18_02830, DAI18_07805, hisC; aromatic-amino-acid transaminase: DAI18_06695.

## Proline biosynthesis, glutamate => proline (module M00015, complete in this genome)
1) L-Glutamate <=> L-Glutamyl 5-phosphate. ATP + L-Glutamate <=> ADP + L-Glutamyl 5-phosphate (R00239, EC 2.7.2.11). Catalysed by glutamate 5-kinase: DAI18_05660.
2) L-Glutamyl 5-phosphate <=> L-Glutamate 5-semialdehyde. L-Glutamate 5-semialdehyde + Orthophosphate + NADP+ <=> L-Glutamyl 5-phosphate + NADPH + H+ (R03313, EC 1.2.1.41). Catalysed by glutamate-5-semialdehyde dehydrogenase: DAI18_07450.
3) L-Glutamate 5-semialdehyde <=> (S)-1-Pyrroline-5-carboxylate. L-Glutamate 5-semialdehyde <=> (S)-1-Pyrroline-5-carboxylate + H2O (R03314). Non-enzymatic.
4) (S)-1-Pyrroline-5-carboxylate <=> L-Proline. L-Proline + NADP+ <=> (S)-1-Pyrroline-5-carboxylate + NADPH + H+ (R01251, EC 1.5.1.2). Catalysed by pyrroline-5-carboxylate reductase: DAI18_06405.

## Phosphatidylethanolamine (PE) biosynthesis, PA => PS => PE (module M00093, complete in this genome)
1) Phosphatidate <=> CDP-diacylglycerol. CTP + Phosphatidate <=> Diphosphate + CDP-diacylglycerol (R01799, EC 2.7.7.41). Catalysed by phosphatidate cytidylyltransferase: DAI18_14160.
2) CDP-diacylglycerol <=> Phosphatidylserine. CDP-diacylglycerol + L-Serine <=> CMP + Phosphatidylserine (R01800, EC 2.7.8.8). Catalysed by CDP-diacylglycerol---serine O-phosphatidyltransferase: pssA (DAI18_07550).
3) Phosphatidylserine <=> Phosphatidylethanolamine. Phosphatidylserine <=> Phosphatidylethanolamine + CO2 (R02055, EC 4.1.1.65). Catalysed by phosphatidylserine decarboxylase: DAI18_07555.

## Arginine biosynthesis, ornithine => arginine (module M00844, complete in this genome)
1) Carbamoyl phosphate + L-Ornithine <=> L-Citrulline. Carbamoyl phosphate + L-Ornithine <=> Orthophosphate + L-Citrulline (R01398, EC 2.1.3.3). Catalysed by ornithine carbamoyltransferase: DAI18_03345, DAI18_03365.
2) L-Citrulline + L-Aspartate <=> N-(L-Arginino)succinate. ATP + L-Citrulline + L-Aspartate <=> AMP + Diphosphate + N-(L-Arginino)succinate (R01954, EC 6.3.4.5). Catalysed by argininosuccinate synthase: DAI18_18780.
3) N-(L-Arginino)succinate <=> L-Arginine + Fumarate. N-(L-Arginino)succinate <=> Fumarate + L-Arginine (R01086, EC 4.3.2.1). Catalysed by argininosuccinate lyase: argH (DAI18_05770).

## GDP-Man biosynthesis, Fru-6P => GDP-Man (module M01000, complete in this genome)
1) D-Fructose 6-phosphate <=> D-Mannose 6-phosphate. D-Mannose 6-phosphate <=> D-Fructose 6-phosphate (R00772, EC 5.3.1.8). Catalysed by mannose-1-phosphate guanylyltransferase / mannose-6-phosphate isomerase: DAI18_08260.
2) D-Mannose 6-phosphate <=> D-Mannose 1-phosphate (R01818, EC 5.4.2.8). Catalysed by phosphomannomutase / phosphoglucomutase: DAI18_16115.
3) D-Mannose 1-phosphate <=> GDP-mannose. GTP + D-Mannose 1-phosphate <=> Diphosphate + GDP-mannose (R00885, EC 2.7.7.13). Catalysed by mannose-1-phosphate guanylyltransferase / mannose-6-phosphate isomerase: DAI18_08260.

## GDP-D-Rha biosynthesis, GDP-Man => GDP-D-Rha (module M01018, complete in this genome)
1) GDP-mannose <=> GDP-4-dehydro-6-deoxy-D-mannose. GDP-mannose <=> GDP-4-dehydro-6-deoxy-D-mannose + H2O (R00888, EC 4.2.1.47). Catalysed by GDPmannose 4,6-dehydratase: gmd (DAI18_08275).
2) GDP-4-dehydro-6-deoxy-D-mannose <=> GDP-6-deoxy-D-mannose. GDP-6-deoxy-D-mannose + NAD+ <=> GDP-4-dehydro-6-deoxy-D-mannose + NADH + H+ (R03397, EC 1.1.1.281). Catalysed by GDP-4-dehydro-6-deoxy-D-mannose reductase: DAI18_08270. Alternatively: GDP-6-deoxy-D-mannose + NADP+ <=> GDP-4-dehydro-6-deoxy-D-mannose + NADPH + H+ (R03399, EC 1.1.1.281). Catalysed by GDP-4-dehydro-6-deoxy-D-mannose reductase: DAI18_08270.

## Cysteine biosynthesis, serine => cysteine (module M00021, complete in this genome)
1) L-Serine <=> O-Acetyl-L-serine. L-Serine + Acetyl-CoA <=> O-Acetyl-L-serine + CoA (R00586, EC 2.3.1.30). Catalysed by serine O-acetyltransferase: cysE (DAI18_05965), cysE (DAI18_09495), DAI18_12550.
2) O-Acetyl-L-serine + Hydrogen sulfide <=> L-Cysteine. O-Acetyl-L-serine + Hydrogen sulfide <=> L-Cysteine + Acetate (R00897, EC 2.5.1.47). Catalysed by cysteine synthase: cysK (DAI18_10920).

## Glutathione biosynthesis, glutamate => glutathione (module M00118, complete in this genome)
1) L-Glutamate <=> gamma-L-Glutamyl-L-cysteine. ATP + L-Glutamate + L-Cysteine <=> ADP + Orthophosphate + gamma-L-Glutamyl-L-cysteine (R00894, EC 6.3.2.2). Catalysed by glutamate---cysteine ligase: gshA (DAI18_05340); glutamate---cysteine ligase / carboxylate-amine ligase: DAI18_07275.
2) gamma-L-Glutamyl-L-cysteine <=> Glutathione. ATP + gamma-L-Glutamyl-L-cysteine + Glycine <=> ADP + Orthophosphate + Glutathione (R00497, EC 6.3.2.3). Catalysed by glutathione synthase: DAI18_05335.

## Phosphate acetyltransferase-acetate kinase pathway, acetyl-CoA => acetate (module M00579, complete in this genome)
1) Acetyl-CoA <=> Acetyl phosphate. Acetyl-CoA + Orthophosphate <=> CoA + Acetyl phosphate (R00230, EC 2.3.1.8). Catalysed by phosphate acetyltransferase: DAI18_02420.
2) Acetyl phosphate <=> Acetate. ATP + Acetate <=> ADP + Acetyl phosphate (R00315, EC 2.7.2.1). Catalysed by acetate kinase: DAI18_02425.

## Proline degradation, proline => glutamate (module M00970, complete in this genome)
1) L-Proline <=> (S)-1-Pyrroline-5-carboxylate. L-Proline + Quinone <=> (S)-1-Pyrroline-5-carboxylate + Hydroquinone (R01253, EC 1.5.5.2). Catalysed by RHH-type transcriptional regulator, proline utilization regulon repressor / proline dehydrogenase / delta 1-pyrroline-5-carboxylate dehydrogenase: putA (DAI18_13990).
2) (S)-1-Pyrroline-5-carboxylate <=> L-Glutamate 5-semialdehyde. L-Glutamate 5-semialdehyde <=> (S)-1-Pyrroline-5-carboxylate + H2O (R03314). Non-enzymatic.
3) L-Glutamate 5-semialdehyde <=> L-Glutamate. L-Glutamate 5-semialdehyde + NADP+ + H2O <=> L-Glutamate + NADPH + H+ (R13148, EC 1.2.1.88). Catalysed by RHH-type transcriptional regulator, proline utilization regulon repressor / proline dehydrogenase / delta 1-pyrroline-5-carboxylate dehydrogenase: putA.

## UDP-GlcA/GalA biosynthesis, UDP-Glc => UDP-GlcA => UDP-GalA (module M00999, complete in this genome)
1) UDP-glucose <=> UDP-glucuronate. UDP-glucose + H2O + 2 NAD+ <=> UDP-glucuronate + 2 NADH + 2 H+ (R00286, EC 1.1.1.22). Catalysed by UDPglucose 6-dehydrogenase: DAI18_08860.
2) UDP-glucuronate <=> UDP-D-galacturonate (R01385, EC 5.1.3.6). Catalysed by UDP-glucuronate 4-epimerase: DAI18_08895.

## beta-Oxidation (module M00087, partly present)
1) Palmitoyl-CoA <=> trans-Hexadec-2-enoyl-CoA. Palmitoyl-CoA + FAD <=> trans-Hexadec-2-enoyl-CoA + FADH2 (R01279, EC 1.3.8.8). Catalysed by long-chain-acyl-CoA dehydrogenase: DAI18_16855.
2) trans-Hexadec-2-enoyl-CoA <=> (S)-3-Hydroxyhexadecanoyl-CoA. Reaction R04738. No gene is listed for this step.
3) (S)-3-Hydroxyhexadecanoyl-CoA <=> 3-Oxopalmitoyl-CoA. (S)-3-Hydroxyhexadecanoyl-CoA + NAD+ <=> 3-Oxopalmitoyl-CoA + NADH + H+ (R04737, EC 1.1.1.35). Catalysed by 3-hydroxyacyl-CoA dehydrogenase: DAI18_18390.
4) 3-Oxopalmitoyl-CoA <=> Tetradecanoyl-CoA + Acetyl-CoA. Tetradecanoyl-CoA + Acetyl-CoA <=> CoA + 3-Oxopalmitoyl-CoA (R03991, EC 2.3.1.16). Catalysed by acetyl-CoA acyltransferase: DAI18_18385.
5) Tetradecanoyl-CoA <=> trans-Tetradec-2-enoyl-CoA. Tetradecanoyl-CoA + FAD <=> trans-Tetradec-2-enoyl-CoA + FADH2 (R03990, EC 1.3.8.8). Catalysed by long-chain-acyl-CoA dehydrogenase: DAI18_16855.
6) trans-Tetradec-2-enoyl-CoA <=> (S)-3-Hydroxytetradecanoyl-CoA. Reaction R04740. No gene is listed for this step.
7) (S)-3-Hydroxytetradecanoyl-CoA <=> 3-Oxotetradecanoyl-CoA. (S)-3-Hydroxytetradecanoyl-CoA + NAD+ <=> 3-Oxotetradecanoyl-CoA + NADH (R04739, EC 1.1.1.35). Catalysed by 3-hydroxyacyl-CoA dehydrogenase: DAI18_18390.
8) 3-Oxotetradecanoyl-CoA <=> Lauroyl-CoA + Acetyl-CoA. Lauroyl-CoA + Acetyl-CoA <=> CoA + 3-Oxotetradecanoyl-CoA (R03858, EC 2.3.1.16). Catalysed by acetyl-CoA acyltransferase: DAI18_18385.
9) Lauroyl-CoA <=> 2-trans-Dodecenoyl-CoA. Lauroyl-CoA + FAD <=> 2-trans-Dodecenoyl-CoA + FADH2 (R03857, EC 1.3.8.8). Catalysed by long-chain-acyl-CoA dehydrogenase: DAI18_16855.
10) 2-trans-Dodecenoyl-CoA <=> (S)-3-Hydroxydodecanoyl-CoA. Reaction R04170. No gene is listed for this step.
11) (S)-3-Hydroxydodecanoyl-CoA <=> 3-Oxododecanoyl-CoA. (S)-3-Hydroxydodecanoyl-CoA + NAD+ <=> 3-Oxododecanoyl-CoA + NADH + H+ (R04741, EC 1.1.1.35). Catalysed by 3-hydroxyacyl-CoA dehydrogenase: DAI18_18390.
12) 3-Oxododecanoyl-CoA <=> Decanoyl-CoA + Acetyl-CoA. Decanoyl-CoA + Acetyl-CoA <=> CoA + 3-Oxododecanoyl-CoA (R04742, EC 2.3.1.16). Catalysed by acetyl-CoA acyltransferase: DAI18_18385.
13) Decanoyl-CoA <=> trans-Dec-2-enoyl-CoA. Decanoyl-CoA + FAD <=> trans-Dec-2-enoyl-CoA + FADH2 (R04754, EC 1.3.8.8). Catalysed by long-chain-acyl-CoA dehydrogenase: DAI18_16855.
14) trans-Dec-2-enoyl-CoA <=> (S)-Hydroxydecanoyl-CoA. Reaction R04744. No gene is listed for this step.
15) (S)-Hydroxydecanoyl-CoA <=> 3-Oxodecanoyl-CoA. (S)-Hydroxydecanoyl-CoA + NAD+ <=> 3-Oxodecanoyl-CoA + NADH + H+ (R04743, EC 1.1.1.35). Catalysed by 3-hydroxyacyl-CoA dehydrogenase: DAI18_18390.
16) 3-Oxodecanoyl-CoA <=> Octanoyl-CoA + Acetyl-CoA. Octanoyl-CoA + Acetyl-CoA <=> CoA + 3-Oxodecanoyl-CoA (R03778, EC 2.3.1.16). Catalysed by acetyl-CoA acyltransferase: DAI18_18385.
17) Octanoyl-CoA <=> trans-Oct-2-enoyl-CoA. Octanoyl-CoA + FAD <=> trans-Oct-2-enoyl-CoA + FADH2 (R03777, EC 1.3.8.8). Catalysed by long-chain-acyl-CoA dehydrogenase: DAI18_16855.
18) trans-Oct-2-enoyl-CoA <=> (S)-3-Hydroxyoctanoyl-CoA. Reaction R04746. No gene is listed for this step.
19) (S)-3-Hydroxyoctanoyl-CoA <=> 3-Oxooctanoyl-CoA. (S)-3-Hydroxyoctanoyl-CoA + NAD+ <=> 3-Oxooctanoyl-CoA + NADH + H+ (R04745, EC 1.1.1.35). Catalysed by 3-hydroxyacyl-CoA dehydrogenase: DAI18_18390.
20) 3-Oxooctanoyl-CoA <=> Hexanoyl-CoA + Acetyl-CoA. Hexanoyl-CoA + Acetyl-CoA <=> CoA + 3-Oxooctanoyl-CoA (R04747, EC 2.3.1.16). Catalysed by acetyl-CoA acyltransferase: DAI18_18385.
21) Hexanoyl-CoA <=> trans-Hex-2-enoyl-CoA. Hexanoyl-CoA + FAD <=> trans-Hex-2-enoyl-CoA + FADH2 (R04751, EC 1.3.8.8). Catalysed by long-chain-acyl-CoA dehydrogenase: DAI18_16855.
22) trans-Hex-2-enoyl-CoA <=> (S)-Hydroxyhexanoyl-CoA. Reaction R04749. No gene is listed for this step.
23) (S)-Hydroxyhexanoyl-CoA <=> 3-Oxohexanoyl-CoA. (S)-Hydroxyhexanoyl-CoA + NAD+ <=> 3-Oxohexanoyl-CoA + NADH + H+ (R04748, EC 1.1.1.35). Catalysed by 3-hydroxyacyl-CoA dehydrogenase: DAI18_18390.
24) 3-Oxohexanoyl-CoA <=> Butanoyl-CoA + Acetyl-CoA. Acetyl-CoA + Butanoyl-CoA <=> CoA + 3-Oxohexanoyl-CoA (R01177, EC 2.3.1.16, 2.3.1.9). Catalysed by acetyl-CoA C-acetyltransferase: DAI18_07960, DAI18_14265; acetyl-CoA acyltransferase: DAI18_18385.
25) Butanoyl-CoA <=> Crotonoyl-CoA. Reaction R01175. No gene is listed for this step.
26) Crotonoyl-CoA <=> (S)-3-Hydroxybutanoyl-CoA. Reaction R03026. No gene is listed for this step.
27) (S)-3-Hydroxybutanoyl-CoA <=> Acetoacetyl-CoA. (S)-3-Hydroxybutanoyl-CoA + NAD+ <=> Acetoacetyl-CoA + NADH + H+ (R01975, EC 1.1.1.35). Catalysed by 3-hydroxyacyl-CoA dehydrogenase: DAI18_18390.
28) Acetoacetyl-CoA <=> Acetyl-CoA. 2 Acetyl-CoA <=> CoA + Acetoacetyl-CoA (R00238, EC 2.3.1.16, 2.3.1.9). Catalysed by acetyl-CoA C-acetyltransferase: DAI18_07960, DAI18_14265; acetyl-CoA acyltransferase: DAI18_18385.

## Citrate cycle (TCA cycle, Krebs cycle) (module M00009, partly present)
1) Acetyl-CoA + Oxaloacetate <=> Citrate. Reaction R00351 (gltA, DAI18_13785), as in step 1 of module M00010.
2) Citrate <=> Isocitrate. Reaction R01325 (acnA, acnB), as in step 2 of module M00010. Then: Reaction R01900 (acnA, acnB), as in step 2 of module M00010. Alternatively: Reaction R01324 (acnA, acnB), as in step 2 of module M00010.
3) Isocitrate <=> 2-Oxoglutarate. Reaction R01899 (DAI18_04530), as in step 3 of module M00010. Then: Reaction R00268 (DAI18_04530), as in step 3 of module M00010. Alternatively: Reaction R00267 (DAI18_04530), as in step 3 of module M00010.
4) 2-Oxoglutarate + Enzyme N6-(lipoyl)lysine => [Dihydrolipoyllysine-residue succinyltransferase] S-succinyldihydrolipoyllysine. 2-Oxoglutarate + Thiamin diphosphate <=> 3-Carboxy-1-hydroxypropyl-ThPP + CO2 (R00621, EC 1.2.4.2). Catalysed by 2-oxoglutarate dehydrogenase E1 component: sucA (DAI18_02690). Then: 3-Carboxy-1-hydroxypropyl-ThPP + Enzyme N6-(lipoyl)lysine <=> [Dihydrolipoyllysine-residue succinyltransferase] S-succinyldihydrolipoyllysine + Thiamin diphosphate (R03316, EC 1.2.4.2). Catalysed by 2-oxoglutarate dehydrogenase E1 component: sucA. Alternatively: 2-Oxoglutarate + Enzyme N6-(lipoyl)lysine <=> [Dihydrolipoyllysine-residue succinyltransferase] S-succinyldihydrolipoyllysine + CO2 (R01700, EC 1.2.4.2). Catalysed by 2-oxoglutarate dehydrogenase E1 component: sucA.
5) [Dihydrolipoyllysine-residue succinyltransferase] S-succinyldihydrolipoyllysine => Succinyl-CoA + Enzyme N6-(dihydrolipoyl)lysine. Succinyl-CoA + Enzyme N6-(dihydrolipoyl)lysine <=> CoA + [Dihydrolipoyllysine-residue succinyltransferase] S-succinyldihydrolipoyllysine (R02570, EC 2.3.1.61). Catalysed by 2-oxoglutarate dehydrogenase E2 component (dihydrolipoamide succinyltransferase): DAI18_02685.
6) Enzyme N6-(dihydrolipoyl)lysine <=> Enzyme N6-(lipoyl)lysine. Reaction R07618 (lpdA, DAI18_15845), as in step 4 of module M00036.
7) Succinyl-CoA <=> Succinate. ATP + Succinate + CoA <=> ADP + Orthophosphate + Succinyl-CoA (R00405, EC 6.2.1.5). Catalysed by succinyl-CoA synthetase alpha subunit: DAI18_02665; succinyl-CoA synthetase beta subunit: DAI18_02670. Alternatively: Succinyl-CoA + Acetate <=> Acetyl-CoA + Succinate (R10343, EC 2.8.3.18). Catalysed by succinyl-CoA:acetate CoA-transferase: DAI18_02395.
8) Succinate <=> Fumarate. Quinone + Succinate <=> Hydroquinone + Fumarate (R02164, EC 1.3.5.1). Catalysed by succinate dehydrogenase flavoprotein subunit: DAI18_16030; succinate dehydrogenase flavoprotein subunit: DAI18_02710; succinate dehydrogenase iron-sulfur subunit: sdhB (DAI18_02705); succinate dehydrogenase membrane anchor subunit: sdhD (DAI18_02715); succinate dehydrogenase iron-sulfur subunit: DAI18_16035; succinate dehydrogenase subunit C: DAI18_16025.
9) Fumarate <=> (S)-Malate. (S)-Malate <=> Fumarate + H2O (R01082, EC 4.2.1.2). Catalysed by fumarate hydratase, class II: fumC (DAI18_02025).
10) (S)-Malate <=> Oxaloacetate. Reaction R00342 (DAI18_02730), as in step 6 of module M00012.

## Reductive citrate cycle (Arnon-Buchanan cycle) (module M00173, partly present)
1) Acetyl-CoA <=> Pyruvate. Reaction R01196 (DAI18_17365), as in the alternative to steps 1-3 of module M00307. Alternatively: Reaction R10866 (DAI18_17365), as in the alternative to steps 1-3 of module M00307.
2) Pyruvate <=> Phosphoenolpyruvate. ATP + Pyruvate + H2O <=> AMP + Phosphoenolpyruvate + Orthophosphate (R00199, EC 2.7.9.2). Catalysed by pyruvate, water dikinase: DAI18_03575.
3) Phosphoenolpyruvate <=> Oxaloacetate. Orthophosphate + Oxaloacetate <=> H2O + Phosphoenolpyruvate + CO2 (R00345, EC 4.1.1.31). Catalysed by phosphoenolpyruvate carboxylase: DAI18_05765.
4) Oxaloacetate <=> (S)-Malate. Reaction R00342 (DAI18_02730), as in step 6 of module M00012.
5) (S)-Malate <=> Fumarate. Reaction R01082 (fumC), as in step 9 of module M00009.
6) Fumarate <=> Succinate. Reaction R02164 (DAI18_16030, DAI18_02710, sdhB, sdhD, DAI18_16035, DAI18_16025), as in step 8 of module M00009.
7) Succinate <=> Succinyl-CoA. Reaction R00405 (DAI18_02665, DAI18_02670), as in step 7 of module M00009.
8) Succinyl-CoA <=> 2-Oxoglutarate. Reaction R01197. No gene is listed for this step.
9) 2-Oxoglutarate <=> Isocitrate. Reaction R00267 (DAI18_04530), as in step 3 of module M00010.
10) Isocitrate <=> cis-Aconitate. Reaction R01900 (acnA, acnB), as in step 2 of module M00010.
11) cis-Aconitate <=> Citrate. Reaction R01325 (acnA, acnB), as in step 2 of module M00010.
12) Citrate <=> (3S)-Citryl-CoA. Reaction R01322. No gene is listed for this step.
13) (3S)-Citryl-CoA <=> Oxaloacetate + Acetyl-CoA. Reaction R00354. No gene is listed for this step.

## Reductive pentose phosphate cycle (Calvin cycle) (module M00165, partly present)
1) CO2 + D-Ribulose 1,5-bisphosphate <=> 3-Phospho-D-glycerate. Reaction R00024. No gene is listed for this step.
2) 3-Phospho-D-glycerate <=> 3-Phospho-D-glyceroyl phosphate. Reaction R01512 (pgk), as in step 3 of module M00002.
3) 3-Phospho-D-glyceroyl phosphate <=> D-Glyceraldehyde 3-phosphate. Reaction R01061 (gap), as in step 2 of module M00002.
4) D-Glyceraldehyde 3-phosphate <=> Glycerone phosphate. Reaction R01015 (DAI18_03975), as in step 1 of module M00002.
5) D-Glyceraldehyde 3-phosphate + Glycerone phosphate <=> D-Fructose 1,6-bisphosphate. D-Fructose 1,6-bisphosphate <=> Glycerone phosphate + D-Glyceraldehyde 3-phosphate (R01068, EC 4.1.2.13). Catalysed by fructose-bisphosphate aldolase, class II: DAI18_06365.
6) D-Fructose 1,6-bisphosphate <=> D-Fructose 6-phosphate. D-Fructose 1,6-bisphosphate + H2O <=> D-Fructose 6-phosphate + Orthophosphate (R00762, EC 3.1.3.11). Catalysed by fructose-1,6-bisphosphatase I: DAI18_00915.
7) D-Fructose 6-phosphate + D-Glyceraldehyde 3-phosphate <=> D-Erythrose 4-phosphate + D-Xylulose 5-phosphate. Reaction R01067 (DAI18_03305, DAI18_03310, tkt), as in step 8 of module M00004.
8) D-Erythrose 4-phosphate + Glycerone phosphate <=> Sedoheptulose 1,7-bisphosphate. Sedoheptulose 1,7-bisphosphate <=> Glycerone phosphate + D-Erythrose 4-phosphate (R01829, EC 4.1.2.13). Catalysed by fructose-bisphosphate aldolase, class II: DAI18_06365.
9) From the product of step 7: D-Erythrose 4-phosphate + D-Fructose 6-phosphate <=> Sedoheptulose 7-phosphate + D-Glyceraldehyde 3-phosphate. Reaction R08575 (tal), as in step 7 of module M00004.
10) From the product of step 8: Sedoheptulose 1,7-bisphosphate <=> Sedoheptulose 7-phosphate. Reaction R01845. No gene is listed for this step.
11) Sedoheptulose 7-phosphate + D-Glyceraldehyde 3-phosphate <=> D-Ribose 5-phosphate + D-Xylulose 5-phosphate. Reaction R01641 (DAI18_03305, DAI18_03310, tkt), as in step 6 of module M00004.
12) D-Ribose 5-phosphate <=> D-Ribulose 5-phosphate. Reaction R01056 (DAI18_10680), as in step 5 of module M00004.
13) From the product of step 11: D-Xylulose 5-phosphate <=> D-Ribulose 5-phosphate. Reaction R01529 (DAI18_13120), as in step 4 of module M00004.
14) D-Ribulose 5-phosphate <=> D-Ribulose 1,5-bisphosphate. Reaction R01523. No gene is listed for this step.
